Cardiolipin Biosynthesis CL(20:0/20:3(5Z,8Z,11Z)/20:3(8Z,11Z,14Z)/20:3(8Z,11Z,14Z)) (SMP0086628, PW087647)

Organism: Caenorhabditis elegans
Category: Metabolite Pathway / Metabolic

Summary
Cardiolipin (CL) is an important component of the inner mitochondrial membrane where it constitutes about 20% of the total lipid composition. It is essential for the optimal function of numerous enzymes that are involved in mitochondrial energy metabolism (Wikipedia). Cardiolipin biosynthesis occurs mainly in the mitochondria, but there also exists an alternative synthesis route for CDP-diacylglycerol that takes place in the endoplasmic reticulum. This second route may supplement this pathway. All membrane-localized enzymes are coloured dark green in the image. First, dihydroxyacetone phosphate (or glycerone phosphate) from glycolysis is used by the cytosolic enzyme glycerol-3-phosphate dehydrogenase [NAD(+)] to synthesize sn-glycerol 3-phosphate. Second, the mitochondrial outer membrane enzyme glycerol-3-phosphate acyltransferase esterifies an acyl-group to the sn-1 position of sn-glycerol 3-phosphate to form 1-acyl-sn-glycerol 3-phosphate (lysophosphatidic acid or LPA). Third, the enzyme 1-acyl-sn-glycerol-3-phosphate acyltransferase converts LPA into phosphatidic acid (PA or 1,2-diacyl-sn-glycerol 3-phosphate) by esterifying an acyl-group to the sn-2 position of the glycerol backbone. PA is then transferred to the inner mitochondrial membrane to continue cardiolipin synthesis. Fourth, magnesium-dependent phosphatidate cytidylyltransferase catalyzes the conversion of PA into CDP-diacylglycerol. Fifth, CDP-diacylglycerol--glycerol-3-phosphate 3-phosphatidyltransferase synthesizes phosphatidylglycerophosphate (PGP). Sixth, phosphatidylglycerophosphatase and protein-tyrosine phosphatase dephosphorylates PGP to form phosphatidylglycerol (PG). Last, cardiolipin synthase catalyzes the synthesis of cardiolipin by transferring a phosphatidyl group from a second CDP-diacylglycerol to PG.

Proteins
Probable glycerol-3-phosphate dehydrogenase 2 (gpdh-2, P34517); Probable cardiolipin synthase (CMP-forming) (crls-1, O01916); Uncharacterized protein (F13D11.3, Q19388); CDP-diacylglycerol--glycerol-3-phosphate 3-phosphatidyltransferase (pgs-1, Q9BL79); Phosphatidate cytidylyltransferase (cdgs-1, P53439); Putative 1-acyl-sn-glycerol-3-phosphate acyltransferase acl-1 (acl-1, Q93841); Probable glycerol-3-phosphate acyltransferase, mitochondrial (acl-6, Q22949)

Metabolites
CDP-DG(20:0/20:3(5Z,8Z,11Z)); CDP-DG(20:3(8Z,11Z,14Z)/20:3(8Z,11Z,14Z)); CL(20:0/20:3(5Z,8Z,11Z)/20:3(8Z,11Z,14Z)/20:3(8Z,11Z,14Z)); Coenzyme A; Cytidine monophosphate; Cytidine triphosphate; Dihydroxyacetone phosphate; Eicosanoyl-CoA; Glycerol 3-phosphate; Hydrogen Ion; LPA(20:0/0:0); Meadoyl-CoA; NAD; NADH; PA(20:0/20:3(5Z,8Z,11Z)); PG(20:0/20:3(5Z,8Z,11Z)); PGP(20:0/20:3(5Z,8Z,11Z)); Phosphate; Pyrophosphate; Water

Reactions
1. NADH + Dihydroxyacetone phosphate + Hydrogen Ion => NAD + Glycerol 3-phosphate; catalysed by Glycerol-3-phosphate dehydrogenase [NAD(+)], cytoplasmic (gpdh-2)
2. Eicosanoyl-CoA + Glycerol 3-phosphate => Coenzyme A + LPA(20:0/0:0); catalysed by Probable glycerol-3-phosphate acyltransferase, mitochondrial (acl-6)
3. LPA(20:0/0:0) + Meadoyl-CoA => Coenzyme A + PA(20:0/20:3(5Z,8Z,11Z)); catalysed by Putative 1-acyl-sn-glycerol-3-phosphate acyltransferase acl-1 (acl-1)
4. Transport: PA(20:0/20:3(5Z,8Z,11Z)) [Mitochondrial Outer Membrane] => PA(20:0/20:3(5Z,8Z,11Z)) [Mitochondrial Inner Membrane]
5. PA(20:0/20:3(5Z,8Z,11Z)) + Cytidine triphosphate => Pyrophosphate + CDP-DG(20:0/20:3(5Z,8Z,11Z)); catalysed by Phosphatidate cytidylyltransferase (cdgs-1); EC 2.7.7.41
6. Glycerol 3-phosphate + CDP-DG(20:0/20:3(5Z,8Z,11Z)) => Cytidine monophosphate + PGP(20:0/20:3(5Z,8Z,11Z)); catalysed by CDP-diacylglycerol--glycerol-3-phosphate 3-phosphatidyltransferase (pgs-1); EC 2.7.8.5
7. PGP(20:0/20:3(5Z,8Z,11Z)) + Water => PG(20:0/20:3(5Z,8Z,11Z)) + Phosphate; catalysed by Uncharacterized protein (F13D11.3)
8. CDP-DG(20:3(8Z,11Z,14Z)/20:3(8Z,11Z,14Z)) + PG(20:0/20:3(5Z,8Z,11Z)) => Cytidine monophosphate + CL(20:0/20:3(5Z,8Z,11Z)/20:3(8Z,11Z,14Z)/20:3(8Z,11Z,14Z)); catalysed by Probable cardiolipin synthase (CMP-forming) (crls-1)

Linked pathways
Glycolysis via Dihydroxyacetone phosphate

References
PMID 22409430, PMID 28978773, PMID 26121959, PMID 7906398, PMID 9851916, PMID 24449268